A KEGG organism pathway
Organism: Alteromonas sp. RW2A1 (Prokaryotes > Bacteria > other Gammaproteobacteria > Alteromonas)
The steps and any description are KEGG's general ones. This genome's genes are matched to them by orthology.

Reactions:
- D-Glucose 1-phosphate => UDP-glucose. UTP + D-Glucose 1-phosphate <=> Diphosphate + UDP-glucose (R00289, EC 2.7.7.9). Catalysed by UTP--glucose-1-phosphate uridylyltransferase: BM528_04265.
- D-Ribulose 5-phosphate <=> D-Xylulose 5-phosphate (R01529, EC 5.1.3.1). Catalysed by ribulose-phosphate 3-epimerase: BM528_02075.

Name of this pathway: Pentose and glucuronate interconversions - Alteromonas sp. RW2A1
KEGG pathway altr00040
Class: Metabolism > Carbohydrate metabolism
